Glycerol-3-phosphate dehydrogenase [NAD(+)], cytoplasmic (gene GPD1, UniProt P21695, HMDBP00837, locus 12q12-q13); also called GPD-C, GPDH-C (part 119 of 162)

Organism: Homo sapiens

Pathways
De Novo Triacylglycerol Biosynthesis TG(20:3(5Z,8Z,11Z)/18:2(9Z,12Z)/20:3(8Z,11Z,14Z)) (SMP34873); De Novo Triacylglycerol Biosynthesis TG(20:3(5Z,8Z,11Z)/18:2(9Z,12Z)/20:4(5Z,8Z,11Z,14Z)) (SMP23224); De Novo Triacylglycerol Biosynthesis TG(20:3(5Z,8Z,11Z)/18:2(9Z,12Z)/20:4(8Z,11Z,14Z,17Z)) (SMP23230); De Novo Triacylglycerol Biosynthesis TG(20:3(5Z,8Z,11Z)/18:2(9Z,12Z)/20:5(5Z,8Z,11Z,14Z,17Z)) (SMP23231); De Novo Triacylglycerol Biosynthesis TG(20:3(5Z,8Z,11Z)/18:2(9Z,12Z)/22:1(13Z)) (SMP23220); De Novo Triacylglycerol Biosynthesis TG(20:3(5Z,8Z,11Z)/18:2(9Z,12Z)/22:2(13Z,16Z)) (SMP23225); De Novo Triacylglycerol Biosynthesis TG(20:3(5Z,8Z,11Z)/18:2(9Z,12Z)/22:4(7Z,10Z,13Z,16Z)) (SMP23226); De Novo Triacylglycerol Biosynthesis TG(20:3(5Z,8Z,11Z)/18:2(9Z,12Z)/22:5(4Z,7Z,10Z,13Z,16Z)) (SMP23227); De Novo Triacylglycerol Biosynthesis TG(20:3(5Z,8Z,11Z)/18:2(9Z,12Z)/22:5(7Z,10Z,13Z,16Z,19Z)) (SMP23232); De Novo Triacylglycerol Biosynthesis TG(20:3(5Z,8Z,11Z)/18:2(9Z,12Z)/22:6(4Z,7Z,10Z,13Z,16Z,19Z)) (SMP23233); De Novo Triacylglycerol Biosynthesis TG(20:3(5Z,8Z,11Z)/18:2(9Z,12Z)/24:1(15Z)) (SMP23221); De Novo Triacylglycerol Biosynthesis TG(20:3(5Z,8Z,11Z)/18:3(6Z,9Z,12Z)/18:2(9Z,12Z)) (SMP23237); De Novo Triacylglycerol Biosynthesis TG(20:3(5Z,8Z,11Z)/18:3(6Z,9Z,12Z)/18:3(6Z,9Z,12Z)) (SMP23238); De Novo Triacylglycerol Biosynthesis TG(20:3(5Z,8Z,11Z)/18:3(6Z,9Z,12Z)/18:3(9Z,12Z,15Z)) (SMP23243); De Novo Triacylglycerol Biosynthesis TG(20:3(5Z,8Z,11Z)/18:3(6Z,9Z,12Z)/18:4(6Z,9Z,12Z,15Z)) (SMP23244); De Novo Triacylglycerol Biosynthesis TG(20:3(5Z,8Z,11Z)/18:3(6Z,9Z,12Z)/20:2(11Z,14Z)) (SMP34874); De Novo Triacylglycerol Biosynthesis TG(20:3(5Z,8Z,11Z)/18:3(6Z,9Z,12Z)/20:3(5Z,8Z,11Z)) (SMP23234); De Novo Triacylglycerol Biosynthesis TG(20:3(5Z,8Z,11Z)/18:3(6Z,9Z,12Z)/20:3(8Z,11Z,14Z)) (SMP34875); De Novo Triacylglycerol Biosynthesis TG(20:3(5Z,8Z,11Z)/18:3(6Z,9Z,12Z)/20:4(5Z,8Z,11Z,14Z)) (SMP23239); De Novo Triacylglycerol Biosynthesis TG(20:3(5Z,8Z,11Z)/18:3(6Z,9Z,12Z)/20:4(8Z,11Z,14Z,17Z)) (SMP23245); De Novo Triacylglycerol Biosynthesis TG(20:3(5Z,8Z,11Z)/18:3(6Z,9Z,12Z)/20:5(5Z,8Z,11Z,14Z,17Z)) (SMP23246); De Novo Triacylglycerol Biosynthesis TG(20:3(5Z,8Z,11Z)/18:3(6Z,9Z,12Z)/22:1(13Z)) (SMP23235); De Novo Triacylglycerol Biosynthesis TG(20:3(5Z,8Z,11Z)/18:3(6Z,9Z,12Z)/22:2(13Z,16Z)) (SMP23240); De Novo Triacylglycerol Biosynthesis TG(20:3(5Z,8Z,11Z)/18:3(6Z,9Z,12Z)/22:4(7Z,10Z,13Z,16Z)) (SMP23241); De Novo Triacylglycerol Biosynthesis TG(20:3(5Z,8Z,11Z)/18:3(6Z,9Z,12Z)/22:5(4Z,7Z,10Z,13Z,16Z)) (SMP23242); De Novo Triacylglycerol Biosynthesis TG(20:3(5Z,8Z,11Z)/18:3(6Z,9Z,12Z)/22:5(7Z,10Z,13Z,16Z,19Z)) (SMP23247); De Novo Triacylglycerol Biosynthesis TG(20:3(5Z,8Z,11Z)/18:3(6Z,9Z,12Z)/22:6(4Z,7Z,10Z,13Z,16Z,19Z)) (SMP23248); De Novo Triacylglycerol Biosynthesis TG(20:3(5Z,8Z,11Z)/18:3(6Z,9Z,12Z)/24:1(15Z)) (SMP23236); De Novo Triacylglycerol Biosynthesis TG(20:3(5Z,8Z,11Z)/18:3(9Z,12Z,15Z)/18:2(9Z,12Z)) (SMP23312); De Novo Triacylglycerol Biosynthesis TG(20:3(5Z,8Z,11Z)/18:3(9Z,12Z,15Z)/18:3(6Z,9Z,12Z)) (SMP23313); De Novo Triacylglycerol Biosynthesis TG(20:3(5Z,8Z,11Z)/18:3(9Z,12Z,15Z)/18:3(9Z,12Z,15Z)) (SMP23318); De Novo Triacylglycerol Biosynthesis TG(20:3(5Z,8Z,11Z)/18:3(9Z,12Z,15Z)/18:4(6Z,9Z,12Z,15Z)) (SMP23319); De Novo Triacylglycerol Biosynthesis TG(20:3(5Z,8Z,11Z)/18:3(9Z,12Z,15Z)/20:2(11Z,14Z)) (SMP34876); De Novo Triacylglycerol Biosynthesis TG(20:3(5Z,8Z,11Z)/18:3(9Z,12Z,15Z)/20:3(5Z,8Z,11Z)) (SMP23309); De Novo Triacylglycerol Biosynthesis TG(20:3(5Z,8Z,11Z)/18:3(9Z,12Z,15Z)/20:3(8Z,11Z,14Z)) (SMP34877); De Novo Triacylglycerol Biosynthesis TG(20:3(5Z,8Z,11Z)/18:3(9Z,12Z,15Z)/20:4(5Z,8Z,11Z,14Z)) (SMP23314); De Novo Triacylglycerol Biosynthesis TG(20:3(5Z,8Z,11Z)/18:3(9Z,12Z,15Z)/20:4(8Z,11Z,14Z,17Z)) (SMP23320); De Novo Triacylglycerol Biosynthesis TG(20:3(5Z,8Z,11Z)/18:3(9Z,12Z,15Z)/20:5(5Z,8Z,11Z,14Z,17Z)) (SMP23321); De Novo Triacylglycerol Biosynthesis TG(20:3(5Z,8Z,11Z)/18:3(9Z,12Z,15Z)/22:1(13Z)) (SMP23310); De Novo Triacylglycerol Biosynthesis TG(20:3(5Z,8Z,11Z)/18:3(9Z,12Z,15Z)/22:2(13Z,16Z)) (SMP23315); De Novo Triacylglycerol Biosynthesis TG(20:3(5Z,8Z,11Z)/18:3(9Z,12Z,15Z)/22:4(7Z,10Z,13Z,16Z)) (SMP23316); De Novo Triacylglycerol Biosynthesis TG(20:3(5Z,8Z,11Z)/18:3(9Z,12Z,15Z)/22:5(4Z,7Z,10Z,13Z,16Z)) (SMP23317); De Novo Triacylglycerol Biosynthesis TG(20:3(5Z,8Z,11Z)/18:3(9Z,12Z,15Z)/22:5(7Z,10Z,13Z,16Z,19Z)) (SMP23322); De Novo Triacylglycerol Biosynthesis TG(20:3(5Z,8Z,11Z)/18:3(9Z,12Z,15Z)/22:6(4Z,7Z,10Z,13Z,16Z,19Z)) (SMP23323); De Novo Triacylglycerol Biosynthesis TG(20:3(5Z,8Z,11Z)/18:3(9Z,12Z,15Z)/24:1(15Z)) (SMP23311); De Novo Triacylglycerol Biosynthesis TG(20:3(5Z,8Z,11Z)/18:4(6Z,9Z,12Z,15Z)/18:2(9Z,12Z)) (SMP23327); De Novo Triacylglycerol Biosynthesis TG(20:3(5Z,8Z,11Z)/18:4(6Z,9Z,12Z,15Z)/18:3(6Z,9Z,12Z)) (SMP23328); De Novo Triacylglycerol Biosynthesis TG(20:3(5Z,8Z,11Z)/18:4(6Z,9Z,12Z,15Z)/18:3(9Z,12Z,15Z)) (SMP23333); De Novo Triacylglycerol Biosynthesis TG(20:3(5Z,8Z,11Z)/18:4(6Z,9Z,12Z,15Z)/18:4(6Z,9Z,12Z,15Z)) (SMP23334); De Novo Triacylglycerol Biosynthesis TG(20:3(5Z,8Z,11Z)/18:4(6Z,9Z,12Z,15Z)/20:2(11Z,14Z)) (SMP34878); De Novo Triacylglycerol Biosynthesis TG(20:3(5Z,8Z,11Z)/18:4(6Z,9Z,12Z,15Z)/20:3(5Z,8Z,11Z)) (SMP23324); De Novo Triacylglycerol Biosynthesis TG(20:3(5Z,8Z,11Z)/18:4(6Z,9Z,12Z,15Z)/20:3(8Z,11Z,14Z)) (SMP34879); De Novo Triacylglycerol Biosynthesis TG(20:3(5Z,8Z,11Z)/18:4(6Z,9Z,12Z,15Z)/20:4(5Z,8Z,11Z,14Z)) (SMP23329); De Novo Triacylglycerol Biosynthesis TG(20:3(5Z,8Z,11Z)/18:4(6Z,9Z,12Z,15Z)/20:4(8Z,11Z,14Z,17Z)) (SMP23335); De Novo Triacylglycerol Biosynthesis TG(20:3(5Z,8Z,11Z)/18:4(6Z,9Z,12Z,15Z)/20:5(5Z,8Z,11Z,14Z,17Z)) (SMP23336); De Novo Triacylglycerol Biosynthesis TG(20:3(5Z,8Z,11Z)/18:4(6Z,9Z,12Z,15Z)/22:1(13Z)) (SMP23325); De Novo Triacylglycerol Biosynthesis TG(20:3(5Z,8Z,11Z)/18:4(6Z,9Z,12Z,15Z)/22:2(13Z,16Z)) (SMP23330); De Novo Triacylglycerol Biosynthesis TG(20:3(5Z,8Z,11Z)/18:4(6Z,9Z,12Z,15Z)/22:4(7Z,10Z,13Z,16Z)) (SMP23331); De Novo Triacylglycerol Biosynthesis TG(20:3(5Z,8Z,11Z)/18:4(6Z,9Z,12Z,15Z)/22:5(4Z,7Z,10Z,13Z,16Z)) (SMP23332); De Novo Triacylglycerol Biosynthesis TG(20:3(5Z,8Z,11Z)/18:4(6Z,9Z,12Z,15Z)/22:5(7Z,10Z,13Z,16Z,19Z)) (SMP23337); De Novo Triacylglycerol Biosynthesis TG(20:3(5Z,8Z,11Z)/18:4(6Z,9Z,12Z,15Z)/22:6(4Z,7Z,10Z,13Z,16Z,19Z)) (SMP23338); De Novo Triacylglycerol Biosynthesis TG(20:3(5Z,8Z,11Z)/18:4(6Z,9Z,12Z,15Z)/24:1(15Z)) (SMP23326); De Novo Triacylglycerol Biosynthesis TG(20:3(5Z,8Z,11Z)/20:0/18:2(9Z,12Z)) (SMP23057); De Novo Triacylglycerol Biosynthesis TG(20:3(5Z,8Z,11Z)/20:0/18:3(6Z,9Z,12Z)) (SMP23058); De Novo Triacylglycerol Biosynthesis TG(20:3(5Z,8Z,11Z)/20:0/18:3(9Z,12Z,15Z)) (SMP23063); De Novo Triacylglycerol Biosynthesis TG(20:3(5Z,8Z,11Z)/20:0/18:4(6Z,9Z,12Z,15Z)) (SMP23064); De Novo Triacylglycerol Biosynthesis TG(20:3(5Z,8Z,11Z)/20:0/20:2(11Z,14Z)) (SMP34880); De Novo Triacylglycerol Biosynthesis TG(20:3(5Z,8Z,11Z)/20:0/20:3(5Z,8Z,11Z)) (SMP23054); De Novo Triacylglycerol Biosynthesis TG(20:3(5Z,8Z,11Z)/20:0/20:3(8Z,11Z,14Z)) (SMP34881); De Novo Triacylglycerol Biosynthesis TG(20:3(5Z,8Z,11Z)/20:0/20:4(5Z,8Z,11Z,14Z)) (SMP23059); De Novo Triacylglycerol Biosynthesis TG(20:3(5Z,8Z,11Z)/20:0/20:4(8Z,11Z,14Z,17Z)) (SMP23065); De Novo Triacylglycerol Biosynthesis TG(20:3(5Z,8Z,11Z)/20:0/20:5(5Z,8Z,11Z,14Z,17Z)) (SMP23066); De Novo Triacylglycerol Biosynthesis TG(20:3(5Z,8Z,11Z)/20:0/22:1(13Z)) (SMP23055); De Novo Triacylglycerol Biosynthesis TG(20:3(5Z,8Z,11Z)/20:0/22:2(13Z,16Z)) (SMP23060); De Novo Triacylglycerol Biosynthesis TG(20:3(5Z,8Z,11Z)/20:0/22:4(7Z,10Z,13Z,16Z)) (SMP23061); De Novo Triacylglycerol Biosynthesis TG(20:3(5Z,8Z,11Z)/20:0/22:5(4Z,7Z,10Z,13Z,16Z)) (SMP23062); De Novo Triacylglycerol Biosynthesis TG(20:3(5Z,8Z,11Z)/20:0/22:5(7Z,10Z,13Z,16Z,19Z)) (SMP23067); De Novo Triacylglycerol Biosynthesis TG(20:3(5Z,8Z,11Z)/20:0/22:6(4Z,7Z,10Z,13Z,16Z,19Z)) (SMP23068); De Novo Triacylglycerol Biosynthesis TG(20:3(5Z,8Z,11Z)/20:0/24:1(15Z)) (SMP23056); De Novo Triacylglycerol Biosynthesis TG(20:3(5Z,8Z,11Z)/20:1(11Z)/18:2(9Z,12Z)) (SMP23162); De Novo Triacylglycerol Biosynthesis TG(20:3(5Z,8Z,11Z)/20:1(11Z)/18:3(6Z,9Z,12Z)) (SMP23163); De Novo Triacylglycerol Biosynthesis TG(20:3(5Z,8Z,11Z)/20:1(11Z)/18:3(9Z,12Z,15Z)) (SMP23168); De Novo Triacylglycerol Biosynthesis TG(20:3(5Z,8Z,11Z)/20:1(11Z)/18:4(6Z,9Z,12Z,15Z)) (SMP23169); De Novo Triacylglycerol Biosynthesis TG(20:3(5Z,8Z,11Z)/20:1(11Z)/20:2(11Z,14Z)) (SMP34882); De Novo Triacylglycerol Biosynthesis TG(20:3(5Z,8Z,11Z)/20:1(11Z)/20:3(5Z,8Z,11Z)) (SMP23159); De Novo Triacylglycerol Biosynthesis TG(20:3(5Z,8Z,11Z)/20:1(11Z)/20:3(8Z,11Z,14Z)) (SMP34883); De Novo Triacylglycerol Biosynthesis TG(20:3(5Z,8Z,11Z)/20:1(11Z)/20:4(5Z,8Z,11Z,14Z)) (SMP23164); De Novo Triacylglycerol Biosynthesis TG(20:3(5Z,8Z,11Z)/20:1(11Z)/20:4(8Z,11Z,14Z,17Z)) (SMP23170); De Novo Triacylglycerol Biosynthesis TG(20:3(5Z,8Z,11Z)/20:1(11Z)/20:5(5Z,8Z,11Z,14Z,17Z)) (SMP23171); De Novo Triacylglycerol Biosynthesis TG(20:3(5Z,8Z,11Z)/20:1(11Z)/22:1(13Z)) (SMP23160); De Novo Triacylglycerol Biosynthesis TG(20:3(5Z,8Z,11Z)/20:1(11Z)/22:2(13Z,16Z)) (SMP23165); De Novo Triacylglycerol Biosynthesis TG(20:3(5Z,8Z,11Z)/20:1(11Z)/22:4(7Z,10Z,13Z,16Z)) (SMP23166); De Novo Triacylglycerol Biosynthesis TG(20:3(5Z,8Z,11Z)/20:1(11Z)/22:5(4Z,7Z,10Z,13Z,16Z)) (SMP23167); De Novo Triacylglycerol Biosynthesis TG(20:3(5Z,8Z,11Z)/20:1(11Z)/22:5(7Z,10Z,13Z,16Z,19Z)) (SMP23172); De Novo Triacylglycerol Biosynthesis TG(20:3(5Z,8Z,11Z)/20:1(11Z)/22:6(4Z,7Z,10Z,13Z,16Z,19Z)) (SMP23173); De Novo Triacylglycerol Biosynthesis TG(20:3(5Z,8Z,11Z)/20:1(11Z)/24:1(15Z)) (SMP23161); De Novo Triacylglycerol Biosynthesis TG(20:3(5Z,8Z,11Z)/20:2(11Z,14Z)/18:2(9Z,12Z)) (SMP34884); De Novo Triacylglycerol Biosynthesis TG(20:3(5Z,8Z,11Z)/20:2(11Z,14Z)/18:3(6Z,9Z,12Z)) (SMP34885); De Novo Triacylglycerol Biosynthesis TG(20:3(5Z,8Z,11Z)/20:2(11Z,14Z)/18:3(9Z,12Z,15Z)) (SMP34886); De Novo Triacylglycerol Biosynthesis TG(20:3(5Z,8Z,11Z)/20:2(11Z,14Z)/18:4(6Z,9Z,12Z,15Z)) (SMP34887); De Novo Triacylglycerol Biosynthesis TG(20:3(5Z,8Z,11Z)/20:2(11Z,14Z)/20:2(11Z,14Z)) (SMP34888); De Novo Triacylglycerol Biosynthesis TG(20:3(5Z,8Z,11Z)/20:2(11Z,14Z)/20:3(5Z,8Z,11Z)) (SMP34889); De Novo Triacylglycerol Biosynthesis TG(20:3(5Z,8Z,11Z)/20:2(11Z,14Z)/20:3(8Z,11Z,14Z)) (SMP34890); De Novo Triacylglycerol Biosynthesis TG(20:3(5Z,8Z,11Z)/20:2(11Z,14Z)/20:4(5Z,8Z,11Z,14Z)) (SMP34891); De Novo Triacylglycerol Biosynthesis TG(20:3(5Z,8Z,11Z)/20:2(11Z,14Z)/20:4(8Z,11Z,14Z,17Z)) (SMP34892); De Novo Triacylglycerol Biosynthesis TG(20:3(5Z,8Z,11Z)/20:2(11Z,14Z)/20:5(5Z,8Z,11Z,14Z,17Z)) (SMP34893); De Novo Triacylglycerol Biosynthesis TG(20:3(5Z,8Z,11Z)/20:2(11Z,14Z)/22:1(13Z)) (SMP34894); De Novo Triacylglycerol Biosynthesis TG(20:3(5Z,8Z,11Z)/20:2(11Z,14Z)/22:2(13Z,16Z)) (SMP34895); De Novo Triacylglycerol Biosynthesis TG(20:3(5Z,8Z,11Z)/20:2(11Z,14Z)/22:4(7Z,10Z,13Z,16Z)) (SMP34896); De Novo Triacylglycerol Biosynthesis TG(20:3(5Z,8Z,11Z)/20:2(11Z,14Z)/22:5(4Z,7Z,10Z,13Z,16Z)) (SMP34897); De Novo Triacylglycerol Biosynthesis TG(20:3(5Z,8Z,11Z)/20:2(11Z,14Z)/22:5(7Z,10Z,13Z,16Z,19Z)) (SMP34898); De Novo Triacylglycerol Biosynthesis TG(20:3(5Z,8Z,11Z)/20:2(11Z,14Z)/22:6(4Z,7Z,10Z,13Z,16Z,19Z)) (SMP34899); De Novo Triacylglycerol Biosynthesis TG(20:3(5Z,8Z,11Z)/20:2(11Z,14Z)/24:1(15Z)) (SMP34900); De Novo Triacylglycerol Biosynthesis TG(20:3(5Z,8Z,11Z)/20:3(5Z,8Z,11Z)/18:2(9Z,12Z)) (SMP23177); De Novo Triacylglycerol Biosynthesis TG(20:3(5Z,8Z,11Z)/20:3(5Z,8Z,11Z)/18:3(6Z,9Z,12Z)) (SMP23178); De Novo Triacylglycerol Biosynthesis TG(20:3(5Z,8Z,11Z)/20:3(5Z,8Z,11Z)/18:3(9Z,12Z,15Z)) (SMP23183); De Novo Triacylglycerol Biosynthesis TG(20:3(5Z,8Z,11Z)/20:3(5Z,8Z,11Z)/18:4(6Z,9Z,12Z,15Z)) (SMP23184); De Novo Triacylglycerol Biosynthesis TG(20:3(5Z,8Z,11Z)/20:3(5Z,8Z,11Z)/20:2(11Z,14Z)) (SMP34901); De Novo Triacylglycerol Biosynthesis TG(20:3(5Z,8Z,11Z)/20:3(5Z,8Z,11Z)/20:3(5Z,8Z,11Z)) (SMP23174); De Novo Triacylglycerol Biosynthesis TG(20:3(5Z,8Z,11Z)/20:3(5Z,8Z,11Z)/20:3(8Z,11Z,14Z)) (SMP34902); De Novo Triacylglycerol Biosynthesis TG(20:3(5Z,8Z,11Z)/20:3(5Z,8Z,11Z)/20:4(5Z,8Z,11Z,14Z)) (SMP23179); De Novo Triacylglycerol Biosynthesis TG(20:3(5Z,8Z,11Z)/20:3(5Z,8Z,11Z)/20:4(8Z,11Z,14Z,17Z)) (SMP23185); De Novo Triacylglycerol Biosynthesis TG(20:3(5Z,8Z,11Z)/20:3(5Z,8Z,11Z)/20:5(5Z,8Z,11Z,14Z,17Z)) (SMP23186); De Novo Triacylglycerol Biosynthesis TG(20:3(5Z,8Z,11Z)/20:3(5Z,8Z,11Z)/22:1(13Z)) (SMP23175); De Novo Triacylglycerol Biosynthesis TG(20:3(5Z,8Z,11Z)/20:3(5Z,8Z,11Z)/22:2(13Z,16Z)) (SMP23180); De Novo Triacylglycerol Biosynthesis TG(20:3(5Z,8Z,11Z)/20:3(5Z,8Z,11Z)/22:4(7Z,10Z,13Z,16Z)) (SMP23181); De Novo Triacylglycerol Biosynthesis TG(20:3(5Z,8Z,11Z)/20:3(5Z,8Z,11Z)/22:5(4Z,7Z,10Z,13Z,16Z)) (SMP23182); De Novo Triacylglycerol Biosynthesis TG(20:3(5Z,8Z,11Z)/20:3(5Z,8Z,11Z)/22:5(7Z,10Z,13Z,16Z,19Z)) (SMP23187); De Novo Triacylglycerol Biosynthesis TG(20:3(5Z,8Z,11Z)/20:3(5Z,8Z,11Z)/22:6(4Z,7Z,10Z,13Z,16Z,19Z)) (SMP23188); De Novo Triacylglycerol Biosynthesis TG(20:3(5Z,8Z,11Z)/20:3(5Z,8Z,11Z)/24:1(15Z)) (SMP23176); De Novo Triacylglycerol Biosynthesis TG(20:3(5Z,8Z,11Z)/20:3(8Z,11Z,14Z)/18:2(9Z,12Z)) (SMP34903); De Novo Triacylglycerol Biosynthesis TG(20:3(5Z,8Z,11Z)/20:3(8Z,11Z,14Z)/18:3(6Z,9Z,12Z)) (SMP34904); De Novo Triacylglycerol Biosynthesis TG(20:3(5Z,8Z,11Z)/20:3(8Z,11Z,14Z)/18:3(9Z,12Z,15Z)) (SMP34905); De Novo Triacylglycerol Biosynthesis TG(20:3(5Z,8Z,11Z)/20:3(8Z,11Z,14Z)/18:4(6Z,9Z,12Z,15Z)) (SMP34906); De Novo Triacylglycerol Biosynthesis TG(20:3(5Z,8Z,11Z)/20:3(8Z,11Z,14Z)/20:2(11Z,14Z)) (SMP34907); De Novo Triacylglycerol Biosynthesis TG(20:3(5Z,8Z,11Z)/20:3(8Z,11Z,14Z)/20:3(5Z,8Z,11Z)) (SMP34908); De Novo Triacylglycerol Biosynthesis TG(20:3(5Z,8Z,11Z)/20:3(8Z,11Z,14Z)/20:3(8Z,11Z,14Z)) (SMP34909); De Novo Triacylglycerol Biosynthesis TG(20:3(5Z,8Z,11Z)/20:3(8Z,11Z,14Z)/20:4(5Z,8Z,11Z,14Z)) (SMP34910); De Novo Triacylglycerol Biosynthesis TG(20:3(5Z,8Z,11Z)/20:3(8Z,11Z,14Z)/20:4(8Z,11Z,14Z,17Z)) (SMP34911); De Novo Triacylglycerol Biosynthesis TG(20:3(5Z,8Z,11Z)/20:3(8Z,11Z,14Z)/20:5(5Z,8Z,11Z,14Z,17Z)) (SMP34912); De Novo Triacylglycerol Biosynthesis TG(20:3(5Z,8Z,11Z)/20:3(8Z,11Z,14Z)/22:1(13Z)) (SMP34913); De Novo Triacylglycerol Biosynthesis TG(20:3(5Z,8Z,11Z)/20:3(8Z,11Z,14Z)/22:2(13Z,16Z)) (SMP34914); De Novo Triacylglycerol Biosynthesis TG(20:3(5Z,8Z,11Z)/20:3(8Z,11Z,14Z)/22:4(7Z,10Z,13Z,16Z)) (SMP34915); De Novo Triacylglycerol Biosynthesis TG(20:3(5Z,8Z,11Z)/20:3(8Z,11Z,14Z)/22:5(4Z,7Z,10Z,13Z,16Z)) (SMP34916); De Novo Triacylglycerol Biosynthesis TG(20:3(5Z,8Z,11Z)/20:3(8Z,11Z,14Z)/22:5(7Z,10Z,13Z,16Z,19Z)) (SMP34917); De Novo Triacylglycerol Biosynthesis TG(20:3(5Z,8Z,11Z)/20:3(8Z,11Z,14Z)/22:6(4Z,7Z,10Z,13Z,16Z,19Z)) (SMP34918); De Novo Triacylglycerol Biosynthesis TG(20:3(5Z,8Z,11Z)/20:3(8Z,11Z,14Z)/24:1(15Z)) (SMP34919); De Novo Triacylglycerol Biosynthesis TG(20:3(5Z,8Z,11Z)/20:4(5Z,8Z,11Z,14Z)/18:2(9Z,12Z)) (SMP23252); De Novo Triacylglycerol Biosynthesis TG(20:3(5Z,8Z,11Z)/20:4(5Z,8Z,11Z,14Z)/18:3(6Z,9Z,12Z)) (SMP23253); De Novo Triacylglycerol Biosynthesis TG(20:3(5Z,8Z,11Z)/20:4(5Z,8Z,11Z,14Z)/18:3(9Z,12Z,15Z)) (SMP23258); De Novo Triacylglycerol Biosynthesis TG(20:3(5Z,8Z,11Z)/20:4(5Z,8Z,11Z,14Z)/18:4(6Z,9Z,12Z,15Z)) (SMP23259); De Novo Triacylglycerol Biosynthesis TG(20:3(5Z,8Z,11Z)/20:4(5Z,8Z,11Z,14Z)/20:2(11Z,14Z)) (SMP34920); De Novo Triacylglycerol Biosynthesis TG(20:3(5Z,8Z,11Z)/20:4(5Z,8Z,11Z,14Z)/20:3(5Z,8Z,11Z)) (SMP23249); De Novo Triacylglycerol Biosynthesis TG(20:3(5Z,8Z,11Z)/20:4(5Z,8Z,11Z,14Z)/20:3(8Z,11Z,14Z)) (SMP34921); De Novo Triacylglycerol Biosynthesis TG(20:3(5Z,8Z,11Z)/20:4(5Z,8Z,11Z,14Z)/20:4(5Z,8Z,11Z,14Z)) (SMP23254); De Novo Triacylglycerol Biosynthesis TG(20:3(5Z,8Z,11Z)/20:4(5Z,8Z,11Z,14Z)/20:4(8Z,11Z,14Z,17Z)) (SMP23260); De Novo Triacylglycerol Biosynthesis TG(20:3(5Z,8Z,11Z)/20:4(5Z,8Z,11Z,14Z)/20:5(5Z,8Z,11Z,14Z,17Z)) (SMP23261); De Novo Triacylglycerol Biosynthesis TG(20:3(5Z,8Z,11Z)/20:4(5Z,8Z,11Z,14Z)/22:1(13Z)) (SMP23250); De Novo Triacylglycerol Biosynthesis TG(20:3(5Z,8Z,11Z)/20:4(5Z,8Z,11Z,14Z)/22:2(13Z,16Z)) (SMP23255); De Novo Triacylglycerol Biosynthesis TG(20:3(5Z,8Z,11Z)/20:4(5Z,8Z,11Z,14Z)/22:4(7Z,10Z,13Z,16Z)) (SMP23256); De Novo Triacylglycerol Biosynthesis TG(20:3(5Z,8Z,11Z)/20:4(5Z,8Z,11Z,14Z)/22:5(4Z,7Z,10Z,13Z,16Z)) (SMP23257); De Novo Triacylglycerol Biosynthesis TG(20:3(5Z,8Z,11Z)/20:4(5Z,8Z,11Z,14Z)/22:5(7Z,10Z,13Z,16Z,19Z)) (SMP23262); De Novo Triacylglycerol Biosynthesis TG(20:3(5Z,8Z,11Z)/20:4(5Z,8Z,11Z,14Z)/22:6(4Z,7Z,10Z,13Z,16Z,19Z)) (SMP23263); De Novo Triacylglycerol Biosynthesis TG(20:3(5Z,8Z,11Z)/20:4(5Z,8Z,11Z,14Z)/24:1(15Z)) (SMP23251); De Novo Triacylglycerol Biosynthesis TG(20:3(5Z,8Z,11Z)/20:4(8Z,11Z,14Z,17Z)/18:2(9Z,12Z)) (SMP23342); De Novo Triacylglycerol Biosynthesis TG(20:3(5Z,8Z,11Z)/20:4(8Z,11Z,14Z,17Z)/18:3(6Z,9Z,12Z)) (SMP23343); De Novo Triacylglycerol Biosynthesis TG(20:3(5Z,8Z,11Z)/20:4(8Z,11Z,14Z,17Z)/18:3(9Z,12Z,15Z)) (SMP23348); De Novo Triacylglycerol Biosynthesis TG(20:3(5Z,8Z,11Z)/20:4(8Z,11Z,14Z,17Z)/18:4(6Z,9Z,12Z,15Z)) (SMP23349); De Novo Triacylglycerol Biosynthesis TG(20:3(5Z,8Z,11Z)/20:4(8Z,11Z,14Z,17Z)/20:2(11Z,14Z)) (SMP34922); De Novo Triacylglycerol Biosynthesis TG(20:3(5Z,8Z,11Z)/20:4(8Z,11Z,14Z,17Z)/20:3(5Z,8Z,11Z)) (SMP23339); De Novo Triacylglycerol Biosynthesis TG(20:3(5Z,8Z,11Z)/20:4(8Z,11Z,14Z,17Z)/20:3(8Z,11Z,14Z)) (SMP34923); De Novo Triacylglycerol Biosynthesis TG(20:3(5Z,8Z,11Z)/20:4(8Z,11Z,14Z,17Z)/20:4(5Z,8Z,11Z,14Z)) (SMP23344); De Novo Triacylglycerol Biosynthesis TG(20:3(5Z,8Z,11Z)/20:4(8Z,11Z,14Z,17Z)/20:4(8Z,11Z,14Z,17Z)) (SMP23350); De Novo Triacylglycerol Biosynthesis TG(20:3(5Z,8Z,11Z)/20:4(8Z,11Z,14Z,17Z)/20:5(5Z,8Z,11Z,14Z,17Z)) (SMP23351); De Novo Triacylglycerol Biosynthesis TG(20:3(5Z,8Z,11Z)/20:4(8Z,11Z,14Z,17Z)/22:1(13Z)) (SMP23340); De Novo Triacylglycerol Biosynthesis TG(20:3(5Z,8Z,11Z)/20:4(8Z,11Z,14Z,17Z)/22:2(13Z,16Z)) (SMP23345); De Novo Triacylglycerol Biosynthesis TG(20:3(5Z,8Z,11Z)/20:4(8Z,11Z,14Z,17Z)/22:4(7Z,10Z,13Z,16Z)) (SMP23346); De Novo Triacylglycerol Biosynthesis TG(20:3(5Z,8Z,11Z)/20:4(8Z,11Z,14Z,17Z)/22:5(4Z,7Z,10Z,13Z,16Z)) (SMP23347); De Novo Triacylglycerol Biosynthesis TG(20:3(5Z,8Z,11Z)/20:4(8Z,11Z,14Z,17Z)/22:5(7Z,10Z,13Z,16Z,19Z)) (SMP23352); De Novo Triacylglycerol Biosynthesis TG(20:3(5Z,8Z,11Z)/20:4(8Z,11Z,14Z,17Z)/22:6(4Z,7Z,10Z,13Z,16Z,19Z)) (SMP23353); De Novo Triacylglycerol Biosynthesis TG(20:3(5Z,8Z,11Z)/20:4(8Z,11Z,14Z,17Z)/24:1(15Z)) (SMP23341); De Novo Triacylglycerol Biosynthesis TG(20:3(5Z,8Z,11Z)/20:5(5Z,8Z,11Z,14Z,17Z)/18:2(9Z,12Z)) (SMP23357); De Novo Triacylglycerol Biosynthesis TG(20:3(5Z,8Z,11Z)/20:5(5Z,8Z,11Z,14Z,17Z)/18:3(6Z,9Z,12Z)) (SMP23358); De Novo Triacylglycerol Biosynthesis TG(20:3(5Z,8Z,11Z)/20:5(5Z,8Z,11Z,14Z,17Z)/18:3(9Z,12Z,15Z)) (SMP23363); De Novo Triacylglycerol Biosynthesis TG(20:3(5Z,8Z,11Z)/20:5(5Z,8Z,11Z,14Z,17Z)/18:4(6Z,9Z,12Z,15Z)) (SMP23364); De Novo Triacylglycerol Biosynthesis TG(20:3(5Z,8Z,11Z)/20:5(5Z,8Z,11Z,14Z,17Z)/20:2(11Z,14Z)) (SMP34924); De Novo Triacylglycerol Biosynthesis TG(20:3(5Z,8Z,11Z)/20:5(5Z,8Z,11Z,14Z,17Z)/20:3(5Z,8Z,11Z)) (SMP23354); De Novo Triacylglycerol Biosynthesis TG(20:3(5Z,8Z,11Z)/20:5(5Z,8Z,11Z,14Z,17Z)/20:3(8Z,11Z,14Z)) (SMP34925); De Novo Triacylglycerol Biosynthesis TG(20:3(5Z,8Z,11Z)/20:5(5Z,8Z,11Z,14Z,17Z)/20:4(5Z,8Z,11Z,14Z)) (SMP23359); De Novo Triacylglycerol Biosynthesis TG(20:3(5Z,8Z,11Z)/20:5(5Z,8Z,11Z,14Z,17Z)/20:4(8Z,11Z,14Z,17Z)) (SMP23365); De Novo Triacylglycerol Biosynthesis TG(20:3(5Z,8Z,11Z)/20:5(5Z,8Z,11Z,14Z,17Z)/20:5(5Z,8Z,11Z,14Z,17Z)) (SMP23366); De Novo Triacylglycerol Biosynthesis TG(20:3(5Z,8Z,11Z)/20:5(5Z,8Z,11Z,14Z,17Z)/22:1(13Z)) (SMP23355); De Novo Triacylglycerol Biosynthesis TG(20:3(5Z,8Z,11Z)/20:5(5Z,8Z,11Z,14Z,17Z)/22:2(13Z,16Z)) (SMP23360); De Novo Triacylglycerol Biosynthesis TG(20:3(5Z,8Z,11Z)/20:5(5Z,8Z,11Z,14Z,17Z)/22:4(7Z,10Z,13Z,16Z)) (SMP23361); De Novo Triacylglycerol Biosynthesis TG(20:3(5Z,8Z,11Z)/20:5(5Z,8Z,11Z,14Z,17Z)/22:5(4Z,7Z,10Z,13Z,16Z)) (SMP23362); De Novo Triacylglycerol Biosynthesis TG(20:3(5Z,8Z,11Z)/20:5(5Z,8Z,11Z,14Z,17Z)/22:5(7Z,10Z,13Z,16Z,19Z)) (SMP23367); De Novo Triacylglycerol Biosynthesis TG(20:3(5Z,8Z,11Z)/20:5(5Z,8Z,11Z,14Z,17Z)/22:6(4Z,7Z,10Z,13Z,16Z,19Z)) (SMP23368); De Novo Triacylglycerol Biosynthesis TG(20:3(5Z,8Z,11Z)/20:5(5Z,8Z,11Z,14Z,17Z)/24:1(15Z)) (SMP23356); De Novo Triacylglycerol Biosynthesis TG(20:3(5Z,8Z,11Z)/22:0/18:2(9Z,12Z)) (SMP23072); De Novo Triacylglycerol Biosynthesis TG(20:3(5Z,8Z,11Z)/22:0/18:3(6Z,9Z,12Z)) (SMP23073)